methylerythritol phosphate pathway I in Faecalibacterium taiwanense
Subsystem of faecalibacterium_taiwanense (brovolia/bacmodel), a genome-scale metabolic model of Faecalibacterium taiwanense. It holds 14 reactions and 5 genes.

reaction | equation | compartment | EC | gene rule | PMID
rxn03907_c0: CTP: 2-C-Methyl-D-erythritol 4-phosphate cytidylyltransferase | CTP + 2-C-methyl-D-erythritol4-phosphate ⇌ PPi + 4--cytidine5-diphospho-2-C-methyl-D-erythritol | cytosol | 2.7.7.60 | scaffold2_size492260_260 | -
rxn03908_c0: ATP:4-(Cytidine 5'-diphospho)-2-C-methyl-D-erythritol 2-phosphotransferase | ATP + 4--cytidine5-diphospho-2-C-methyl-D-erythritol → H+ + ADP + 2-phospho-4--cytidine5-diphospho-2-C-methyl-D-erythritol | cytosol | 2.7.1.148 | - | -
rxn03910_c0: 2-Phospho-4-(cytidine 5'-diphospho)-2-C-methyl-D-erythritol CMP-lyase (cyclizing) | 2-phospho-4--cytidine5-diphospho-2-C-methyl-D-erythritol → CMP + 2-C-methyl-D-erythritol2-4-cyclodiphosphate | cytosol | 4.6.1.12 | scaffold2_size492260_260 | -
rxn05293_c0: 2C-methyl-D-erythritol 2,4 cyclodiphosphate dehydratase | H+ + NADH + 2-C-methyl-D-erythritol2-4-cyclodiphosphate → H2O + NAD + 1-Hydroxy-2-methyl-2-butenyl 4-diphosphate | cytosol | 1.17.7.3 | scaffold7_size177181_43 | -
rxn04113_c0: isopentenyl-diphosphate:NAD(P)+ oxidoreductase | H+ + NADPH + 1-Hydroxy-2-methyl-2-butenyl 4-diphosphate → H2O + NADP + Isopentenyldiphosphate | cytosol | 1.17.7.4 | scaffold1_size448814_43 | -
rxn00830_c0: Isopentenyl-diphosphate delta3-delta2-isomerase | Isopentenyldiphosphate ⇌ DMAPP | cytosol | 5.3.3.2 | - | -
rxn08352_c0: 1-hydroxy-2-methyl-2-(E)-butenyl 4-diphosphate reductase (dmpp) | H2O + NAD + DMAPP → H+ + NADH + 1-Hydroxy-2-methyl-2-butenyl 4-diphosphate | cytosol | 1.17.7.4 | scaffold1_size448814_43 | -
rxn04996_c0: dimethyallyl diphosphate:NADP+ oxidoreductase | H+ + NADPH + 1-Hydroxy-2-methyl-2-butenyl 4-diphosphate → H2O + NADP + DMAPP | cytosol | 1.17.7.4 | scaffold1_size448814_43 | -
rxn08756_c0: isopentenyl-diphosphate:NAD+ oxidoreductase | H+ + NADH + 1-Hydroxy-2-methyl-2-butenyl 4-diphosphate → H2O + NAD + Isopentenyldiphosphate | cytosol | 1.17.7.4 | scaffold1_size448814_43 | -
rxn26477_c0: (E)-4-hydroxy-3-methylbut-2-enyl-diphosphate synthase | 2 H+ + 2-C-methyl-D-erythritol2-4-cyclodiphosphate + 2 Reducedferredoxin → H2O + 1-Hydroxy-2-methyl-2-butenyl 4-diphosphate + 2 Oxidizedferredoxin | cytosol | 1.17.7.3 | scaffold7_size177181_43 | -
rxn03909_c0: 1-Deoxy-D-xylulose-5-phosphate pyruvate-lyase (carboxylating) | H+ + Pyruvate + Glyceraldehyde3-phosphate → CO2 + 1-deoxy-D-xylulose5-phosphate | cytosol | 2.2.1.7 | scaffold3_size318724_232 | -
rxn03958_c0: 1-Deoxy-D-xylulose-5-phosphate isomeroreductase | NADP + 2-C-methyl-D-erythritol4-phosphate ⇌ H+ + NADPH + 1-deoxy-D-xylulose5-phosphate | cytosol | 1.1.1.267 | scaffold7_size177181_45 | -
rxn11409_c0: dTDP-4-amino-4,6-dideoxy-D-glucose acetyltransferase | Acetyl-CoA + dTDP-4-amino-4,6-dideoxy-D-galactose → H+ + CoA + dTDP-4-acetamido-4,6-dideoxy-D-galactose | cytosol | 4.6.1.12 | scaffold2_size492260_260 | -
rxn13773_c0: Isopentenyl phosphate isomerase | Isopentenyl phosphate ⇌ DMAP | cytosol | 5.3.3.2 | - | -